Path2Models BMID000000142104: Purine metabolism
Organism: Nonlabens dokdonensis (strain DSM 17205 / KCTC 12402 / DSW-6)
71 reactions and 48 genes.
The model assigns no subsystems; reactions are grouped by the KEGG pathway of their KEGG reaction, so a group may be only a fragment of its pathway. Arrows are two-way because the pipeline did not curate directions.

1. ATP:pyruvate 2-O-phosphotransferase (MNXR4545_i), EC 2.7.1.40
   pyruvate + ATP <-> H(+) + ADP + phosphoenolpyruvate  (intracellular)
   Genes: DDD_1276 or DDD_3275
   KEGG R00200

2. GTP:pyruvate 2-O-phosphotransferase (MNXR59149_i), EC 2.7.1.40
   H(+) + pyruvate + GTP <-> H(+) + GDP(2-) + phosphoenolpyruvate  (intracellular)
   Genes: DDD_1276 or DDD_3275
   KEGG R00430

3. 2'-Deoxyguanosine 5'-diphosphate:oxidized-thioredoxin 2'-oxidoreductase (MNXR55888_i), EC 1.17.4.1
   thioredoxin + GDP(2-) <-> thioredoxin disulfide + H2O + dGDP  (intracellular)
   Genes: DDD_1024 or DDD_1025
   KEGG R02019

4. ATP:dGMP phosphotransferase (MNXR55214_i), EC 2.7.4.12, 2.7.4.8
   dGDP + ADP <-> ATP + dGMP(2-)  (intracellular)
   Genes: DDD_1659
   KEGG R02090

5. 2'-Deoxyguanosine 5'-monophosphate phosphohydrolase (MNXR3881_i), EC 3.1.3.2, 3.1.3.31, 3.1.3.5, 3.1.3.6, 3.6.1.11
   H2O + dGMP(2-) <-> 2'-deoxyguanosine + phosphate  (intracellular)
   Genes: DDD_2032 or DDD_3603
   KEGG R01968

6. Deoxyguanosine:orthophosphate ribosyltransferase (MNXR4525_i), EC 2.4.2.1, 2.4.2.4
   guanine + 2-deoxy-alpha-D-ribose 1-phosphate(2-) <-> 2'-deoxyguanosine + phosphate  (intracellular)
   Genes: DDD_1897
   KEGG R01969

7. dGTP triphosphohydrolase (MNXR3905_i), EC 3.1.5.1
   H2O + dGTP(3-) <-> H(+) + triphosphate(4-) + 2'-deoxyguanosine  (intracellular)
   Genes: DDD_1778
   KEGG R01856

8. ATP:deoxyguanosine 5'-phosphotransferase (MNXR1527_i), EC 2.7.1.113, 2.7.1.74
   H(+) + dGMP(2-) + ADP <-> ATP + 2'-deoxyguanosine  (intracellular)
   Genes: DDD_2032 or DDD_3603
   KEGG R01967

9. 2'-Deoxyguanosine 5'-triphosphate diphosphohydrolase (MNXR3894_i), EC 3.5.4.25, 3.6.1.-, 3.6.1.19, 3.6.1.23, 3.6.1.55, 3.6.1.56
   H2O + dGTP(3-) <-> H(+) + diphosphate(3-) + dGMP(2-)  (intracellular)
   Genes: DDD_2422 or DDD_3392
   KEGG R01855

10. 5-phosphoribosylamine:diphosphate phospho-alpha-D-ribosyltransferase (glutamate-amidating) (MNXR55597_i), EC 2.4.2.14
   H2O + L-glutamine zwitterion + 5-phosphoribosyl diphosphate <-> diphosphate(3-) + 5-phosphonato-D-ribosylaminium(1-) + L-glutamate  (intracellular)
   Genes: DDD_1104
   KEGG R01072

11. Xanthosine-5'-phosphate:L-glutamine amido-ligase (AMP-forming) (MNXR32727_i), EC 6.3.4.1, 6.3.5.2
   H2O + 5'-xanthylate(2-) + ATP + L-glutamine zwitterion <-> 2 H(+) + diphosphate(3-) + GMP(3-) + AMP + L-glutamate  (intracellular)
   Genes: DDD_2338
   KEGG R01231

12. 5'-Phosphoribosylformylglycinamide:L-glutamine amido-ligase (ADP-forming) (MNXR55855_i), EC 6.3.5.3
   H2O + ATP + L-glutamine zwitterion + N(2)-formyl-N(1)-(5-phospho-D-ribosyl)glycinamide(2-) <-> H(+) + 2-(Formamido)-N1-(5-prime-phosphoribosyl)acetamidine + ADP + L-glutamate + phosphate  (intracellular)
   Genes: DDD_3300
   KEGG R04463

13. 2-(Formamido)-N1-(5-phosphoribosyl)acetamidine cyclo-ligase (ADP-forming) (MNXR55853_i), EC 6.3.3.1
   H(+) + ATP + 2-(Formamido)-N1-(5-prime-phosphoribosyl)acetamidine <-> H(+) + 5-amino-1-(5-phosphonato-D-ribosyl)imidazol-3-ium + ADP + phosphate  (intracellular)
   Genes: DDD_2767
   KEGG R04208

14. 5-amino-1-(5-phospho-D-ribosyl)imidazole:carbon-dioxide ligase (ADP-forming) (MNXR590_i), EC 6.3.4.18
   2 H(+) + 5-carboxylatoamino-1-(5-O-phosphonato-D-ribosyl)imidazole(3-) + ADP + phosphate <-> ATP + 5-amino-1-(5-phosphonato-D-ribosyl)imidazol-3-ium + bicarbonate  (intracellular)
   Genes: DDD_2020
   KEGG R07404

15. Xanthosine-5'-phosphate:ammonia ligase (AMP-forming) (MNXR2788_i), EC 6.3.4.1, 6.3.5.2
   2 H(+) + diphosphate(3-) + GMP(3-) + AMP <-> NH4(+) + 5'-xanthylate(2-) + ATP  (intracellular)
   Genes: DDD_2338
   KEGG R01230

16. IMP:NAD+ oxidoreductase (MNXR3100_i), EC 1.1.1.205
   H(+) + NADH(2-) + 5'-xanthylate(2-) <-> IMP(2-) + H2O + NAD(+)  (intracellular)
   Genes: DDD_2245
   KEGG R01130

17. IMP:L-aspartate ligase (GDP-forming) (MNXR54990_i), EC 6.3.4.4
   H(+) + IMP(2-) + L-aspartate(1-) + GTP <-> 2 H(+) + GDP(2-) + N(6)-(1,2-dicarboxylatoethyl)-AMP(4-) + phosphate  (intracellular)
   Genes: DDD_3405
   KEGG R01135

18. N6-(1,2-dicarboxyethyl)AMP AMP-lyase (fumarate-forming) (MNXR514_i), EC 4.3.2.2
   AMP + fumarate(2-) <-> N(6)-(1,2-dicarboxylatoethyl)-AMP(4-)  (intracellular)
   Genes: DDD_2431
   KEGG R01083

19. ATP:GMP phosphotransferase (MNXR55568_i), EC 2.7.4.8
   H(+) + GMP(3-) + ATP <-> GDP(2-) + ADP  (intracellular)
   Genes: DDD_1659
   KEGG R00332

20. polyribonucleotide:phosphate guanylyltransferase (MNXR59154_i), EC 2.7.7.8
   A 3'-phosphopolynucleotide + phosphate <-> GDP(2-) + A 3'-phosphopolynucleotide  (intracellular)
   Genes: DDD_1892
   KEGG R00439

21. polyribonucleotide:phosphate adenylyltransferase (MNXR59152_i), EC 2.7.7.8
   A 3'-phosphopolynucleotide + phosphate <-> A 3'-phosphopolynucleotide + ADP  (intracellular)
   Genes: DDD_1892
   KEGG R00437

22. ATP:polynucleotide adenylyltransferase (MNXR59150_i), EC 2.7.7.19, 2.7.7.48, 2.7.7.6
   ATP + A 3'-phosphopolynucleotide <-> diphosphate(3-) + A 3'-phosphopolynucleotide  (intracellular)
   Genes: DDD_0516 or DDD_2078 or DDD_2079
   KEGG R00435

23. GTP:RNA guanylyltransferase (DNA-directed) (MNXR59156_i), EC 2.7.7.48, 2.7.7.6
   A 3'-phosphopolynucleotide + GTP <-> diphosphate(3-) + A 3'-phosphopolynucleotide  (intracellular)
   Genes: DDD_0516 or DDD_2078 or DDD_2079
   KEGG R00441

24. Deoxyadenosine 5'-triphosphate:DNA deoxynucleotidyltransferase (DNA-directed) (MNXR14582_i), EC 2.7.7.7
   diphosphate(3-) + DNA <-> dATP + DNA  (intracellular)
   Genes: DDD_1163 or DDD_1427 or DDD_1733 or DDD_1809 or DDD_2352 or DDD_2519 or DDD_2611 or DDD_2989 or DDD_3024 or DDD_3510
   KEGG R00375

25. ATP:dADP phosphotransferase (MNXR55765_i), EC 2.7.4.6
   ATP + dADP <-> dATP + ADP  (intracellular)
   Genes: DDD_3275 or DDD_1276
   KEGG R01137

26. dATP:pyruvate 2-O-phosphotransferase (MNXR59224_i), EC 2.7.1.40
   pyruvate + dATP <-> H(+) + dADP + phosphoenolpyruvate  (intracellular)
   Genes: DDD_1276 or DDD_3275
   KEGG R01138

27. 2'-Deoxyadenosine 5'-diphosphate:oxidized-thioredoxin 2'-oxidoreductase (MNXR55886_i), EC 1.17.4.1
   thioredoxin + ADP <-> thioredoxin disulfide + H2O + dADP  (intracellular)
   Genes: DDD_1024 or DDD_1025
   KEGG R02017

28. ATP:dAMP phosphotransferase (MNXR55198_i), EC 2.7.4.11, 2.7.4.3
   dADP + ADP <-> ATP + dAMP  (intracellular)
   Genes: DDD_2021
   KEGG R01547

29. 2'-Deoxyadenosine 5'-monophosphate phosphohydrolase (MNXR3879_i), EC 3.1.3.5
   H2O + dAMP <-> 2'-deoxyadenosine + phosphate  (intracellular)
   Genes: DDD_2032 or DDD_3603
   KEGG R02088

30. Deoxyadenosine:orthophosphate ribosyltransferase (MNXR4523_i), EC 2.4.2.1, 2.4.2.4
   adenine + 2-deoxy-alpha-D-ribose 1-phosphate(2-) <-> 2'-deoxyadenosine + phosphate  (intracellular)
   Genes: DDD_1897
   KEGG R02557

31. ATP:deoxyadenosine 5'-phosphotransferase (MNXR1405_i), EC 2.7.1.74, 2.7.1.76
   H(+) + dAMP + ADP <-> ATP + 2'-deoxyadenosine  (intracellular)
   Genes: DDD_2032 or DDD_3603
   KEGG R02089

32. dGTP:pyruvate 2-O-phosphotransferase (MNXR59293_i), EC 2.7.1.40
   pyruvate + dGTP(3-) <-> H(+) + dGDP + phosphoenolpyruvate  (intracellular)
   Genes: DDD_1276 or DDD_3275
   KEGG R01858

33. ATP:dGDP phosphotransferase (MNXR55762_i), EC 2.7.4.6
   H(+) + ATP + dGDP <-> dGTP(3-) + ADP  (intracellular)
   Genes: DDD_3275 or DDD_1276
   KEGG R01857

34. Deoxyguanosine 5'-triphosphate:DNA deoxynucleotidyltransferase (DNA-directed) (MNXR14583_i), EC 2.7.7.7
   diphosphate(3-) + DNA <-> dGTP(3-) + DNA  (intracellular)
   Genes: DDD_1163 or DDD_1427 or DDD_1733 or DDD_1809 or DDD_2352 or DDD_2519 or DDD_2611 or DDD_2989 or DDD_3024 or DDD_3510
   KEGG R00376

35. AMP:diphosphate phospho-D-ribosyltransferase (MNXR54984_i), EC 2.4.2.7, 2.4.2.8
   adenine + 5-phosphoribosyl diphosphate <-> diphosphate(3-) + AMP  (intracellular)
   Genes: DDD_0177
   KEGG R00190

36. ATP:sulfate adenylyltransferase (MNXR4764_i), EC 2.7.7.4
   H(+) + ATP + sulfate <-> diphosphate(3-) + adenosine 5'-phosphosulfate  (intracellular)
   Genes: DDD_2264
   KEGG R00529

37. ATP:adenylylsulfate 3'-phosphotransferase (MNXR513_i), EC 2.7.1.25
   H(+) + 3'-phosphoadenosine-5'-phosphosulfate + ADP <-> adenosine 5'-phosphosulfate + ATP  (intracellular)
   Genes: DDD_2263 or DDD_2261
   KEGG R00509

38. Inosine 5'-triphosphate pyrophosphohydrolase (MNXR3904_i), EC 3.6.1.-, 3.6.1.19, 3.6.1.8
   H2O + ITP(3-) <-> H(+) + diphosphate(3-) + IMP(2-)  (intracellular)
   Genes: DDD_2422 or DDD_3392
   KEGG R00720

39. Inosine 5'-monophosphate phosphohydrolase (MNXR3873_i), EC 3.1.3.1, 3.1.3.31, 3.1.3.5
   inosine + phosphate <-> IMP(2-) + H2O  (intracellular)
   Genes: DDD_2032 or DDD_3603
   KEGG R01126

40. IMP 1,2-hydrolase (decyclizing) (MNXR3099_i), EC 2.1.2.3, 3.5.4.10
   IMP(2-) + H2O <-> 5-formamido-1-(5-phospho-D-ribosyl)imidazole-4-carboxamide(2-)  (intracellular)
   Genes: DDD_1984
   KEGG R01127

41. 10-Formyltetrahydrofolate:5'-phosphoribosyl-5-amino-4-imidazolecarboxamide formyltransferase (MNXR588_i), EC 2.1.2.3
   10-formyltetrahydrofolate(2-) + 5-amino-1-(5-phospho-D-ribosyl)imidazole-4-carboxamide(2-) <-> 5-formamido-1-(5-phospho-D-ribosyl)imidazole-4-carboxamide(2-) + (6S)-5,6,7,8-tetrahydrofolate  (intracellular)
   Genes: DDD_1984 or DDD_1271
   KEGG R04560

42. 5-formaminoimidazole-4-carboxamide-1-beta-D-ribofuranosyl 5'-monophosphate synthetase (MNXR589_i), EC 6.3.4.-
   ATP + 5-amino-1-(5-phospho-D-ribosyl)imidazole-4-carboxamide(2-) + formate <-> 5-formamido-1-(5-phospho-D-ribosyl)imidazole-4-carboxamide(2-) + ADP + phosphate  (intracellular)
   Genes: DDD_1984
   KEGG R06975

43. 10-Formyltetrahydrofolate:5'-phosphoribosylglycinamide formyltransferase (MNXR2551_i), EC 2.1.2.2
   H(+) + N(2)-formyl-N(1)-(5-phospho-D-ribosyl)glycinamide(2-) + (6S)-5,6,7,8-tetrahydrofolate <-> 10-formyltetrahydrofolate(2-) + N(1)-(5-phospho-D-ribosyl)glycinamide(1-)  (intracellular)
   Genes: DDD_1271 or DDD_1984
   KEGG R04325

44. 5-Phospho-D-ribosylamine:glycine ligase (ADP-forming) (MNXR4421_i), EC 6.3.4.13
   H(+) + N(1)-(5-phospho-D-ribosyl)glycinamide(1-) + ADP + phosphate <-> glycine + ATP + 5-phosphonato-D-ribosylaminium(1-)  (intracellular)
   Genes: DDD_1372
   KEGG R04144

45. GTP diphosphohydrolase (diphosphate-forming) (MNXR3897_i), EC 3.5.4.25, 3.6.1.19, 3.6.1.55, 3.6.1.8, 3.6.1.9
   H2O + GTP <-> H(+) + diphosphate(3-) + GMP(3-)  (intracellular)
   Genes: DDD_2422 or DDD_3392
   KEGG R00426

46. Guanosine 5'-monophosphate phosphohydrolase (MNXR3882_i), EC 3.1.3.1, 3.1.3.2, 3.1.3.25, 3.1.3.31, 3.1.3.5, 3.1.3.6, 3.6.1.11
   guanosine + phosphate <-> GMP(3-) + H2O  (intracellular)
   Genes: DDD_2032 or DDD_3603
   KEGG R01227

47. GMP:diphosphate 5-phospho-alpha-D-ribosyltransferase (MNXR55611_i), EC 2.4.2.22, 2.4.2.7, 2.4.2.8
   guanine + 5-phosphoribosyl diphosphate <-> diphosphate(3-) + GMP(3-)  (intracellular)
   Genes: DDD_0177
   KEGG R01229

48. XTP pyrophosphohydrolase (MNXR3896_i), EC 3.6.1.-, 3.6.1.19
   H(+) + diphosphate(3-) + 5'-xanthylate(2-) <-> XTP(3-) + H2O  (intracellular)
   Genes: DDD_2422 or DDD_3392
   KEGG R02720

49. 2'-Deoxyinosine-5'-triphosphate pyrophosphohydrolase (MNXR55792_i), EC 3.6.1.-, 3.6.1.19
   dITP + H2O <-> H(+) + diphosphate(3-) + dIMP  (intracellular)
   Genes: DDD_2422 or DDD_3392
   KEGG R03531

50. 1-(5'-Phosphoribosyl)-5-amino-4-imidazolecarboxamide:pyrophosphate phosphoribosyltransferase (MNXR54985_i), EC 2.4.2.7
   5-phosphoribosyl diphosphate + 5-amino-4-imidazolecarboxyamide <-> diphosphate(3-) + 5-amino-1-(5-phospho-D-ribosyl)imidazole-4-carboxamide(2-)  (intracellular)
   Genes: DDD_0177
   KEGG R04378

51. 1-(5'-Phosphoribosyl)-5-amino-4-(N-succinocarboxamide)-imidazole AMP-lyase (MNXR515_i), EC 4.3.2.2
   (2S)-2-[5-amino-1-(5-O-phosphonato-beta-D-ribosyl)imidazole-4-carboxamido]succinate <-> 5-amino-1-(5-phospho-D-ribosyl)imidazole-4-carboxamide(2-) + fumarate(2-)  (intracellular)
   Genes: DDD_2431
   KEGG R04559

52. ATP:GDP phosphotransferase (MNXR55757_i), EC 2.7.4.6, 2.7.4.8
   H(+) + GTP + ADP <-> ATP + GDP(2-)  (intracellular)
   Genes: DDD_3275 or DDD_1276
   KEGG R00330

53. Xanthosine 5'-phosphate phosphohydrolase (MNXR3872_i), EC 3.1.3.5
   H2O + 5'-xanthylate(2-) <-> xanthosine + phosphate  (intracellular)
   Genes: DDD_2032 or DDD_3603
   KEGG R02719

54. Xanthosine:orthophosphate ribosyltransferase (MNXR4528_i), EC 2.4.2.-, 2.4.2.1
   9H-xanthine + alpha-D-ribose 1-phosphate(2-) <-> xanthosine + phosphate  (intracellular)
   Genes: DDD_1897
   KEGG R02297

55. ATP:D-ribose-5-phosphate diphosphotransferase (MNXR55861_i), EC 2.7.6.1
   H(+) + AMP + 5-phosphoribosyl diphosphate <-> ATP + D-ribose 5-phosphate  (intracellular)
   Genes: DDD_0648 or DDD_1001
   KEGG R01049

56. ADP-ribose ribophosphohydrolase (MNXR54983_i), EC 3.6.1.-, 3.6.1.13, 3.6.1.21, 3.6.1.53
   H2O + ADP-D-ribose <-> 2 H(+) + AMP + D-ribose 5-phosphate  (intracellular)
   Genes: DDD_3093
   KEGG R01054

57. 1-(5-Phosphoribosyl)-5-amino-4-carboxyimidazole:L-aspartate ligase (ADP-forming) (MNXR4425_i), EC 6.3.2.6
   H(+) + (2S)-2-[5-amino-1-(5-O-phosphonato-beta-D-ribosyl)imidazole-4-carboxamido]succinate + ADP + phosphate <-> ATP + L-aspartate(1-) + 5-amino-1-(5-phosphonato-D-ribosyl)imidazole-4-carboxylate  (intracellular)
   Genes: DDD_2972
   KEGG R04591

58. 5-carboxyamino-1-(5-phospho-D-ribosyl)imidazole carboxymutase (MNXR591_i), EC 5.4.99.18
   5-amino-1-(5-phosphonato-D-ribosyl)imidazole-4-carboxylate <-> 5-carboxylatoamino-1-(5-O-phosphonato-D-ribosyl)imidazole(3-)  (intracellular)
   Genes: DDD_2478
   KEGG R07405

59. ATP:ADP phosphatransferase (MNXR883_i), EC 2.4.2.12, 2.7.4.6, 3.6.4.10
   ATP + ADP <-> ATP + ADP  (intracellular)
   Genes: DDD_3275 or DDD_1276
   KEGG R00124

60. ATP:AMP phosphotransferase (MNXR479_i), EC 2.7.4.3
   AMP + ATP <-> 2 ADP  (intracellular)
   Genes: DDD_2021
   KEGG R00127

61. Deoxyinosine:orthophosphate ribosyltransferase (MNXR4527_i), EC 2.4.2.1, 2.4.2.4
   hypoxanthine + 2-deoxy-alpha-D-ribose 1-phosphate(2-) <-> phosphate + 2'-deoxyinosine  (intracellular)
   Genes: DDD_1897
   KEGG R02748

62. ATP:IDP phosphotransferase (MNXR55766_i), EC 2.7.4.6
   H(+) + ATP + IDP <-> ITP(3-) + ADP  (intracellular)
   Genes: DDD_3275
   KEGG R00722

63. guanosine 3'-diphosphate 5'-triphosphate 5'-phosphohydrolase (MNXR55609_i), EC 3.6.1.11, 3.6.1.40
   2 H(+) + guanosine 3',5'-bis(diphosphate) + phosphate <-> H(+) + guanosine 3'-diphosphate 5'-triphosphate + H2O  (intracellular)
   Genes: DDD_2609
   KEGG R03409

64. ATP:GTP 3'-diphosphotransferase (MNXR55610_i), EC 2.7.6.5
   H(+) + AMP + guanosine 3'-diphosphate 5'-triphosphate <-> ATP + GTP  (intracellular)
   Genes: DDD_3403
   KEGG R00429

65. ATP:dIDP phosphotransferase (MNXR55758_i), EC 2.7.4.6
   dIDP + ATP <-> dITP + ADP  (intracellular)
   Genes: DDD_3275
   KEGG R03530

66. ATP:adenosine 5'-phosphotransferase (MNXR486_i), EC 2.7.1.20, 2.7.1.74
   H(+) + AMP + ADP <-> adenosine + ATP  (intracellular)
   Genes: DDD_2032 or DDD_3603
   KEGG R00185

67. Adenosine 5'-monophosphate phosphohydrolase (MNXR3880_i), EC 3.1.3.1, 3.1.3.2, 3.1.3.31, 3.1.3.5, 3.1.3.6, 3.6.1.11, 3.6.1.5, 3.6.1.9
   adenosine + phosphate <-> AMP + H2O  (intracellular)
   Genes: DDD_2032 or DDD_3603
   KEGG R00183

68. Adenosine:phosphate alpha-D-ribosyltransferase (MNXR4522_i), EC 2.4.2.1, 2.4.2.28
   adenosine + phosphate <-> adenine + alpha-D-ribose 1-phosphate(2-)  (intracellular)
   Genes: DDD_1897
   KEGG R01561

69. Adenosine ribohydrolase (MNXR56080_i), EC 3.2.2.1, 3.2.2.7, 3.2.2.8
   H2O + adenosine <-> adenine + beta-D-ribose  (intracellular)
   Genes: DDD_1897
   KEGG R01245

70. inosine:phosphate alpha-D-ribosyltransferase (MNXR4526_i), EC 2.4.2.1, 2.4.2.15, 2.4.2.44
   hypoxanthine + alpha-D-ribose 1-phosphate(2-) <-> inosine + phosphate  (intracellular)
   Genes: DDD_1897
   KEGG R01863

71. guanosine:phosphate alpha-D-ribosyltransferase (MNXR4524_i), EC 2.4.2.1, 2.4.2.15
   guanine + alpha-D-ribose 1-phosphate(2-) <-> guanosine + phosphate  (intracellular)
   Genes: DDD_1897
   KEGG R02147